One subsystem of Lactobacillus brevis subsp. gravesensis ATCC 27305 (Tjmoutinho/Lactobacillus), a genome-scale metabolic model of Levilactobacillus brevis subsp. gravesensis: 7 reactions and 4 genes.
The model file names no subsystems; reactions are grouped by the subsystem or pathway that their identifiers have in BiGG, VMH, KEGG or MetaCyc, so a group may be only a fragment of its pathway.

reaction | equation | compartment | EC | gene rule | PMID
N6-Acetyl-LL-2,6-diaminoheptanedioate amidohydrolase | H2O + N-acetyl-LL-2,6-diaminopimelate <=> Acetate + LL-2,6-Diaminopimelate | cytosol | 3.5.1.47 | 525310_._3_._peg_._1533 | -
LL-2,6-Diaminoheptanedioate 2-epimerase | LL-2,6-Diaminopimelate <=> meso-2,6-Diaminopimelate | cytosol | 5.1.1.7 | 525310_._3_._peg_._1528 | -
meso-2,6-diaminoheptanedioate carboxy-lyase (L-lysine-forming) | H+ + meso-2,6-Diaminopimelate <=> CO2 + L-Lysine | cytosol | 4.1.1.20 | 525310_._3_._peg_._1531 | -
UDP-N-acetylmuramoyl-L-alanyl-D-glutamate:(L)-meso-2,6-diaminoheptanedioate gamma-ligase (ADP-forming) | ATP + meso-2,6-Diaminopimelate + UDP-N-acetylmuramoyl-L-alanyl-D-glutamate => ADP + Phosphate + H+ + UDP-N-acetylmuramoyl-L-alanyl-D-gamma-glutamyl-meso-2-6-diaminopimelate | cytosol | 6.3.2.13 | - | -
UDP-N-acetylmuramoyl-L-alanyl-D-glutamyl-meso-2,6-diaminoheptanedioate:D-alanyl-D-alanine ligase(ADP-forming) | ATP + Ala-Ala + UDP-N-acetylmuramoyl-L-alanyl-D-gamma-glutamyl-meso-2-6-diaminopimelate => ADP + Phosphate + H+ + UDP-N-acetylmuramoyl-L-alanyl-D-glutamyl-6-carboxy-L-lysyl-D-alanyl- D-alanine | cytosol | 6.3.2.10, 6.3.2.15 | - | -
rxn03012 | L-2-Amino-6-oxopimelate => H2O + H+ + tetrahydrodipicolinate | cytosol | 3.5.99.- | - | -
Acetyl-CoA:L-2,3,4,5-tetrahydrodipicolinate N2-acetyltransferase | H2O + Acetyl-CoA + tetrahydrodipicolinate <=> CoA + L-2-Acetamido-6-oxopimelate | cytosol | 2.3.1.89 | 525310_._3_._peg_._1532 | -

Subsystem: Lysine biosynthesis